# Biosynthesis of secondary metabolites - Rhodobacter capsulatus (part 1 of 3)
KEGG pathway rcp01110
Organism: Rhodobacter capsulatus (Prokaryotes > Bacteria > Alphaproteobacteria > Rhodobacter)
The steps and any description are KEGG's general ones. This genome's genes are matched to them by orthology.
Class: Pathway map

Valine/isoleucine biosynthesis, pyruvate => valine / 2-oxobutanoate => isoleucine (module M00019, complete in this genome):
1. Pyruvate <=> (S)-2-Acetolactate. (S)-2-Acetolactate + CO2 <=> 2 Pyruvate (R00226, EC 2.2.1.6). Catalysed by acetolactate synthase I/II/III large subunit: ilvI (RCAP_rcc01543); acetolactate synthase I/III small subunit: ilvH (RCAP_rcc01542).
2. (S)-2-Acetolactate <=> 3-Hydroxy-3-methyl-2-oxobutanoic acid (R05071, EC 1.1.1.86). Catalysed by ketol-acid reductoisomerase: ilvC (RCAP_rcc01214).
3. 3-Hydroxy-3-methyl-2-oxobutanoic acid <=> (R)-2,3-Dihydroxy-3-methylbutanoate. (R)-2,3-Dihydroxy-3-methylbutanoate + NADP+ <=> 3-Hydroxy-3-methyl-2-oxobutanoic acid + NADPH + H+ (R04440, EC 1.1.1.86). Catalysed by ketol-acid reductoisomerase: ilvC.
* Alternative to steps 2-3: (S)-2-Acetolactate => (R)-2,3-Dihydroxy-3-methylbutanoate. (R)-2,3-Dihydroxy-3-methylbutanoate + NADP+ <=> (S)-2-Acetolactate + NADPH + H+ (R04439, EC 1.1.1.86). Catalysed by ketol-acid reductoisomerase: ilvC.
4. (R)-2,3-Dihydroxy-3-methylbutanoate <=> 3-Methyl-2-oxobutanoic acid. (R)-2,3-Dihydroxy-3-methylbutanoate <=> 3-Methyl-2-oxobutanoic acid + H2O (R04441, EC 4.2.1.9). Catalysed by dihydroxy-acid dehydratase: ilvD (RCAP_rcc02993).
5. 3-Methyl-2-oxobutanoic acid <=> L-Valine. L-Valine + 2-Oxoglutarate <=> 3-Methyl-2-oxobutanoic acid + L-Glutamate (R01214, EC 2.6.1.42). Catalysed by branched-chain amino acid aminotransferase: ilvE1 (RCAP_rcc02765), ilvE2 (RCAP_rcc03227).
6. New starting compound: 2-Oxobutanoate <=> (S)-2-Aceto-2-hydroxybutanoate. Pyruvate + 2-Oxobutanoate <=> (S)-2-Aceto-2-hydroxybutanoate + CO2 (R08648, EC 2.2.1.6). Catalysed by acetolactate synthase I/II/III large subunit: ilvI; acetolactate synthase I/III small subunit: ilvH.
7. (S)-2-Aceto-2-hydroxybutanoate <=> (R)-3-Hydroxy-3-methyl-2-oxopentanoate (R05069, EC 1.1.1.86). Catalysed by ketol-acid reductoisomerase: ilvC.
8. (R)-3-Hydroxy-3-methyl-2-oxopentanoate <=> (R)-2,3-Dihydroxy-3-methylpentanoate. (R)-2,3-Dihydroxy-3-methylpentanoate + NADP+ <=> (R)-3-Hydroxy-3-methyl-2-oxopentanoate + NADPH + H+ (R05068, EC 1.1.1.86). Catalysed by ketol-acid reductoisomerase: ilvC.
9. (R)-2,3-Dihydroxy-3-methylpentanoate <=> (S)-3-Methyl-2-oxopentanoic acid. (R)-2,3-Dihydroxy-3-methylpentanoate <=> (S)-3-Methyl-2-oxopentanoic acid + H2O (R05070, EC 4.2.1.9). Catalysed by dihydroxy-acid dehydratase: ilvD.
10. (S)-3-Methyl-2-oxopentanoic acid <=> L-Isoleucine. L-Isoleucine + 2-Oxoglutarate <=> (S)-3-Methyl-2-oxopentanoic acid + L-Glutamate (R02199, EC 2.6.1.42). Catalysed by branched-chain amino acid aminotransferase: ilvE1, ilvE2.

C5 isoprenoid biosynthesis, non-mevalonate pathway (module M00096, complete in this genome):
1. D-Glyceraldehyde 3-phosphate + Pyruvate <=> 1-Deoxy-D-xylulose 5-phosphate. Pyruvate + D-Glyceraldehyde 3-phosphate <=> 1-Deoxy-D-xylulose 5-phosphate + CO2 (R05636, EC 2.2.1.7). Catalysed by 1-deoxy-D-xylulose-5-phosphate synthase: dxs1 (RCAP_rcc00696), dxs2 (RCAP_rcc03462).
2. 1-Deoxy-D-xylulose 5-phosphate <=> 2-C-Methyl-D-erythritol 4-phosphate. 2-C-Methyl-D-erythritol 4-phosphate + NADP+ <=> 1-Deoxy-D-xylulose 5-phosphate + NADPH + H+ (R05688, EC 1.1.1.267). Catalysed by 1-deoxy-D-xylulose-5-phosphate reductoisomerase: dxr (RCAP_rcc01629).
3. 2-C-Methyl-D-erythritol 4-phosphate <=> 4-(Cytidine 5'-diphospho)-2-C-methyl-D-erythritol. 2-C-Methyl-D-erythritol 4-phosphate + CTP <=> 4-(Cytidine 5'-diphospho)-2-C-methyl-D-erythritol + Diphosphate (R05633, EC 2.7.7.60). Catalysed by 2-C-methyl-D-erythritol 4-phosphate cytidylyltransferase / 2-C-methyl-D-erythritol 2,4-cyclodiphosphate synthase: ispDF (RCAP_rcc01795).
4. 4-(Cytidine 5'-diphospho)-2-C-methyl-D-erythritol <=> 2-Phospho-4-(cytidine 5'-diphospho)-2-C-methyl-D-erythritol. 4-(Cytidine 5'-diphospho)-2-C-methyl-D-erythritol + ATP <=> 2-Phospho-4-(cytidine 5'-diphospho)-2-C-methyl-D-erythritol + ADP (R05634, EC 2.7.1.148). Catalysed by 4-diphosphocytidyl-2-C-methyl-D-erythritol kinase: ispE (RCAP_rcc00511).
5. 2-Phospho-4-(cytidine 5'-diphospho)-2-C-methyl-D-erythritol <=> 2-C-Methyl-D-erythritol 2,4-cyclodiphosphate. 2-Phospho-4-(cytidine 5'-diphospho)-2-C-methyl-D-erythritol <=> 2-C-Methyl-D-erythritol 2,4-cyclodiphosphate + CMP (R05637, EC 4.6.1.12). Catalysed by 2-C-methyl-D-erythritol 4-phosphate cytidylyltransferase / 2-C-methyl-D-erythritol 2,4-cyclodiphosphate synthase: ispDF.
6. 2-C-Methyl-D-erythritol 2,4-cyclodiphosphate <=> 1-Hydroxy-2-methyl-2-butenyl 4-diphosphate. 2-C-Methyl-D-erythritol 2,4-cyclodiphosphate + 2 Reduced ferredoxin <=> 1-Hydroxy-2-methyl-2-butenyl 4-diphosphate + H2O + 2 Oxidized ferredoxin (R08689, EC 1.17.7.1). Catalysed by (E)-4-hydroxy-3-methylbut-2-enyl-diphosphate synthase: ispG (RCAP_rcc01449). Alternatively: 1-Hydroxy-2-methyl-2-butenyl 4-diphosphate + H2O + Oxidized flavodoxin <=> 2-C-Methyl-D-erythritol 2,4-cyclodiphosphate + Reduced flavodoxin (R10859, EC 1.17.7.3). Catalysed by (E)-4-hydroxy-3-methylbut-2-enyl-diphosphate synthase: ispG.
7. 1-Hydroxy-2-methyl-2-butenyl 4-diphosphate <=> Isopentenyl diphosphate. 1-Hydroxy-2-methyl-2-butenyl 4-diphosphate + 2 Reduced ferredoxin + 2 H+ <=> Isopentenyl diphosphate + 2 Oxidized ferredoxin + H2O (R05884, EC 1.17.7.4). Catalysed by 4-hydroxy-3-methylbut-2-en-1-yl diphosphate reductase: ispH (RCAP_rcc03423).
8. Isopentenyl diphosphate <=> Dimethylallyl diphosphate (R01123, EC 5.3.3.2). Catalysed by isopentenyl-diphosphate Delta-isomerase: idi1 (RCAP_rcc00028), idi2 (RCAP_rcc00674).

Shikimate pathway, phosphoenolpyruvate + erythrose-4P => chorismate (module M00022, complete in this genome):
1. Phosphoenolpyruvate + D-Erythrose 4-phosphate <=> 2-Dehydro-3-deoxy-D-arabino-heptonate 7-phosphate. Phosphoenolpyruvate + D-Erythrose 4-phosphate + H2O <=> 2-Dehydro-3-deoxy-D-arabino-heptonate 7-phosphate + Orthophosphate (R01826, EC 2.5.1.54). Catalysed by 3-deoxy-7-phosphoheptulonate synthase: aroF (RCAP_rcc01850).
2. 2-Dehydro-3-deoxy-D-arabino-heptonate 7-phosphate <=> 3-Dehydroquinate. 2-Dehydro-3-deoxy-D-arabino-heptonate 7-phosphate <=> 3-Dehydroquinate + Orthophosphate (R03083, EC 4.2.3.4). Catalysed by 3-dehydroquinate synthase: aroB (RCAP_rcc01859).
3. 3-Dehydroquinate <=> 3-Dehydroshikimate. 3-Dehydroquinate <=> 3-Dehydroshikimate + H2O (R03084, EC 4.2.1.10). Catalysed by 3-dehydroquinate dehydratase II: aroQ (RCAP_rcc01472).
4. 3-Dehydroshikimate <=> Shikimate. Shikimate + NADP+ <=> 3-Dehydroshikimate + NADPH + H+ (R02413, EC 1.1.1.25). Catalysed by shikimate dehydrogenase: aroE (RCAP_rcc00068).
5. Shikimate <=> Shikimate 3-phosphate. ATP + Shikimate <=> ADP + Shikimate 3-phosphate (R02412, EC 2.7.1.71). Catalysed by shikimate kinase: aroK (RCAP_rcc01860).
6. Shikimate 3-phosphate <=> 5-O-(1-Carboxyvinyl)-3-phosphoshikimate. Phosphoenolpyruvate + Shikimate 3-phosphate <=> Orthophosphate + 5-O-(1-Carboxyvinyl)-3-phosphoshikimate (R03460, EC 2.5.1.19). Catalysed by 3-phosphoshikimate 1-carboxyvinyltransferase: aroA (RCAP_rcc01122).
7. 5-O-(1-Carboxyvinyl)-3-phosphoshikimate <=> Chorismate. 5-O-(1-Carboxyvinyl)-3-phosphoshikimate <=> Chorismate + Orthophosphate (R01714, EC 4.2.3.5). Catalysed by chorismate synthase: aroC (RCAP_rcc01150).

Tryptophan biosynthesis, chorismate => tryptophan (module M00023, complete in this genome):
1. Chorismate <=> Anthranilate. Chorismate + Ammonia <=> Anthranilate + Pyruvate + H2O (R00985, EC 4.1.3.27). Catalysed by anthranilate synthase component I: trpE (RCAP_rcc02355); anthranilate synthase component II: trpG (RCAP_rcc02357). Alternatively: Chorismate + L-Glutamine <=> Anthranilate + Pyruvate + L-Glutamate (R00986, EC 4.1.3.27). Catalysed by anthranilate synthase component I: trpE; anthranilate synthase component II: trpG.
2. Anthranilate <=> N-(5-Phospho-D-ribosyl)anthranilate. N-(5-Phospho-D-ribosyl)anthranilate + Diphosphate <=> Anthranilate + 5-Phospho-alpha-D-ribose 1-diphosphate (R01073, EC 2.4.2.18). Catalysed by anthranilate phosphoribosyltransferase: trpD (RCAP_rcc02358).
3. N-(5-Phospho-D-ribosyl)anthranilate <=> 1-(2-Carboxyphenylamino)-1-deoxy-D-ribulose 5-phosphate (R03509, EC 5.3.1.24). Catalysed by phosphoribosylanthranilate isomerase: trpF (RCAP_rcc01128).
4. 1-(2-Carboxyphenylamino)-1-deoxy-D-ribulose 5-phosphate <=> Indoleglycerol phosphate. 1-(2-Carboxyphenylamino)-1-deoxy-D-ribulose 5-phosphate <=> Indoleglycerol phosphate + CO2 + H2O (R03508, EC 4.1.1.48). Catalysed by indole-3-glycerol phosphate synthase: trpC (RCAP_rcc02359).
5. Indoleglycerol phosphate <=> L-Tryptophan. L-Serine + Indoleglycerol phosphate <=> L-Tryptophan + D-Glyceraldehyde 3-phosphate + H2O (R02722, EC 4.2.1.20). Catalysed by tryptophan synthase alpha chain: trpA (RCAP_rcc03047); tryptophan synthase beta chain: trpB1 (RCAP_rcc01129); tryptophan synthase beta chain: trpB2 (RCAP_rcc02538).

Glyoxylate cycle (module M00012, complete in this genome):
1. Acetyl-CoA + Oxaloacetate <=> Citrate. Citrate + CoA <=> Acetyl-CoA + H2O + Oxaloacetate (R00351, EC 2.3.3.1, 2.3.3.5). Catalysed by citrate synthase: gltA (RCAP_rcc02364); 2-methylcitrate synthase: prpC (RCAP_rcc03348).
2. Citrate <=> cis-Aconitate. Citrate <=> cis-Aconitate + H2O (R01325, EC 4.2.1.3). Catalysed by aconitate hydratase: acnA (RCAP_rcc02150).
3. cis-Aconitate <=> Isocitrate. Isocitrate <=> cis-Aconitate + H2O (R01900, EC 4.2.1.3). Catalysed by aconitate hydratase: acnA.
4. Isocitrate <=> Glyoxylate. Isocitrate <=> Succinate + Glyoxylate (R00479, EC 4.1.3.1). Catalysed by isocitrate/methylisocitrate lyase: aceA (RCAP_rcc03338).
5. Acetyl-CoA + Glyoxylate <=> (S)-Malate. (S)-Malate + CoA <=> Acetyl-CoA + H2O + Glyoxylate (R00472, EC 2.3.3.9). Catalysed by malate synthase: glcB (RCAP_rcc00839), aceB (RCAP_rcc03337).
6. (S)-Malate <=> Oxaloacetate. (S)-Malate + NAD+ <=> Oxaloacetate + NADH + H+ (R00342, EC 1.1.1.37). Catalysed by malate dehydrogenase: mdh (RCAP_rcc00718).

Lycopene biosynthesis, geranylgeranyl-PP => lycopene (module M00097, complete in this genome):
1. Geranylgeranyl diphosphate <=> Prephytoene diphosphate. 2 Geranylgeranyl diphosphate <=> Diphosphate + Prephytoene diphosphate (R02065, EC 2.5.1.32). Catalysed by 15-cis-phytoene synthase: crtB (RCAP_rcc00680), RCAP_rcc01757.
2. Prephytoene diphosphate <=> 15-cis-Phytoene. Prephytoene diphosphate <=> Diphosphate + 15-cis-Phytoene (R04218, EC 2.5.1.32). Catalysed by 15-cis-phytoene synthase: crtB, RCAP_rcc01757.
3. 15-cis-Phytoene <=> 15,9'-dicis-Phytofluene. Reaction R09653. No gene is listed for this step.
4. 15,9'-dicis-Phytofluene <=> 9,15,9'-tricis-zeta-Carotene. Reaction R09654. No gene is listed for this step.
5. 9,15,9'-tricis-zeta-Carotene <=> 9,9'-dicis-zeta-Carotene. Reaction R09655. No gene is listed for this step.
6. 9,9'-dicis-zeta-Carotene <=> 7,9,9'-tricis-Neurosporene. Reaction R09656. No gene is listed for this step.
7. 7,9,9'-tricis-Neurosporene <=> 7,9,7',9'-tetracis-Lycopene. Reaction R09658. No gene is listed for this step.
8. 7,9,7',9'-tetracis-Lycopene <=> Lycopene. Reaction R07512. No gene is listed for this step.
9. From the product of step 2: 15-cis-Phytoene <=> all-trans-Phytofluene. 15-cis-Phytoene + Acceptor <=> all-trans-Phytofluene + Reduced acceptor (R09692, EC 1.3.99.28, 1.3.99.29, 1.3.99.31). Catalysed by phytoene desaturase: crtI (RCAP_rcc00679).
10. all-trans-Phytofluene <=> all-trans-zeta-Carotene. all-trans-Phytofluene + Acceptor <=> all-trans-zeta-Carotene + Reduced acceptor (R04787, EC 1.3.99.28, 1.3.99.29, 1.3.99.31). Catalysed by phytoene desaturase: crtI.
11. all-trans-zeta-Carotene <=> all-trans-Neurosporene. all-trans-zeta-Carotene + Reduced acceptor + Oxygen <=> all-trans-Neurosporene + 2 H2O + Acceptor (R04798, EC 1.3.99.26, 1.3.99.28, 1.3.99.31). Catalysed by phytoene desaturase: crtI.
12. all-trans-Neurosporene <=> Lycopene. all-trans-Neurosporene + Reduced acceptor + Oxygen <=> Lycopene + Acceptor + 2 H2O (R04800, EC 1.3.99.26, 1.3.99.31). Catalysed by phytoene desaturase: crtI.

Spirilloxanthin biosynthesis, bacteria, lycopene => spirilloxanthin (module M01039, complete in this genome):
1. Lycopene <=> 1-Hydroxy-1,2-dihydrolycopene. Lycopene + H2O <=> 1-Hydroxy-1,2-dihydrolycopene (R07519, EC 4.2.1.131). Catalysed by carotenoid 1,2-hydratase: crtC (RCAP_rcc00682).
2. 1-Hydroxy-1,2-dihydrolycopene <=> 3,4-Dehydrorhodopin. 1-Hydroxy-1,2-dihydrolycopene + Acceptor <=> 3,4-Dehydrorhodopin + Reduced acceptor (R07520, EC 1.3.99.27). Catalysed by 1-hydroxycarotenoid 3,4-desaturase: crtD (RCAP_rcc00683).
3. 3,4-Dehydrorhodopin <=> Anhydrorhodovibrin. 3,4-Dehydrorhodopin + S-Adenosyl-L-methionine <=> Anhydrorhodovibrin + S-Adenosyl-L-homocysteine (R07521, EC 2.1.1.210). Catalysed by demethylspheroidene O-methyltransferase: crtF (RCAP_rcc00685).
4. Anhydrorhodovibrin <=> Rhodovibrin. Anhydrorhodovibrin + H2O <=> Rhodovibrin (R07522, EC 4.2.1.131). Catalysed by carotenoid 1,2-hydratase: crtC.
5. Rhodovibrin <=> Hydroxyspirilloxanthin (R07523, EC 1.3.99.27). Catalysed by 1-hydroxycarotenoid 3,4-desaturase: crtD.
6. Hydroxyspirilloxanthin <=> Spirilloxanthin. Hydroxyspirilloxanthin + S-Adenosyl-L-methionine <=> Spirilloxanthin + S-Adenosyl-L-homocysteine (R07524, EC 2.1.1.210). Catalysed by demethylspheroidene O-methyltransferase: crtF.

Leucine biosynthesis, 2-oxoisovalerate => 2-oxoisocaproate (module M00432, complete in this genome):
1. 3-Methyl-2-oxobutanoic acid + Acetyl-CoA <=> alpha-Isopropylmalate. alpha-Isopropylmalate + CoA <=> Acetyl-CoA + 3-Methyl-2-oxobutanoic acid + H2O (R01213, EC 2.3.3.13). Catalysed by 2-isopropylmalate synthase: leuA (RCAP_rcc01363), RCAP_rcc01756.
2. alpha-Isopropylmalate <=> (2R,3S)-3-Isopropylmalate. alpha-Isopropylmalate <=> 2-Isopropylmaleate + H2O (R03968, EC 4.2.1.33). Catalysed by 3-isopropylmalate/(R)-2-methylmalate dehydratase large subunit: leuC (RCAP_rcc00081); 3-isopropylmalate/(R)-2-methylmalate dehydratase small subunit: leuD (RCAP_rcc00082). Then: (2R,3S)-3-Isopropylmalate <=> 2-Isopropylmaleate + H2O (R04001, EC 4.2.1.33). Catalysed by 3-isopropylmalate/(R)-2-methylmalate dehydratase large subunit: leuC; 3-isopropylmalate/(R)-2-methylmalate dehydratase small subunit: leuD.
3. (2R,3S)-3-Isopropylmalate => 4-Methyl-2-oxopentanoate. (2R,3S)-3-Isopropylmalate + NAD+ <=> (2S)-2-Isopropyl-3-oxosuccinate + NADH + H+ (R04426, EC 1.1.1.85). Catalysed by 3-isopropylmalate dehydrogenase: leuB (RCAP_rcc00085). Then: 4-Methyl-2-oxopentanoate + CO2 <=> (2S)-2-Isopropyl-3-oxosuccinate (R01652). Non-enzymatic.

dTDP-L-Rha biosynthesis, Glc-1P => dTDP-L-Rha (module M00793, complete in this genome):
1. D-Glucose 1-phosphate <=> dTDP-glucose. dTTP + D-Glucose 1-phosphate <=> Diphosphate + dTDP-glucose (R02328, EC 2.7.7.24). Catalysed by glucose-1-phosphate thymidylyltransferase: rfbA (RCAP_rcc00173).
2. dTDP-glucose <=> dTDP-4-oxo-6-deoxy-D-glucose. dTDP-glucose <=> dTDP-4-oxo-6-deoxy-D-glucose + H2O (R06513, EC 4.2.1.46). Catalysed by dTDP-glucose 4,6-dehydratase: rfbB (RCAP_rcc00176).
3. dTDP-4-oxo-6-deoxy-D-glucose <=> dTDP-4-dehydro-beta-L-rhamnose (R06514, EC 5.1.3.13). Catalysed by dTDP-4-dehydrorhamnose 3,5-epimerase: rfbC (RCAP_rcc00177).
4. dTDP-4-dehydro-beta-L-rhamnose <=> dTDP-L-rhamnose. dTDP-L-rhamnose + NADP+ <=> dTDP-4-dehydro-beta-L-rhamnose + NADPH + H+ (R02777, EC 1.1.1.133). Catalysed by dTDP-4-dehydrorhamnose reductase: rfbD (RCAP_rcc00174).

C10-C20 isoprenoid biosynthesis, bacteria (module M00364, complete in this genome):
1. Dimethylallyl diphosphate + Isopentenyl diphosphate <=> Geranyl diphosphate. Dimethylallyl diphosphate + Isopentenyl diphosphate <=> Diphosphate + Geranyl diphosphate (R01658, EC 2.5.1.1). Catalysed by farnesyl diphosphate synthase: ispA (RCAP_rcc03461); geranylgeranyl diphosphate synthase, type II: crtE (RCAP_rcc00684).
2. Geranyl diphosphate + Isopentenyl diphosphate <=> trans,trans-Farnesyl diphosphate. Geranyl diphosphate + Isopentenyl diphosphate <=> Diphosphate + trans,trans-Farnesyl diphosphate (R02003, EC 2.5.1.10). Catalysed by farnesyl diphosphate synthase: ispA; geranylgeranyl diphosphate synthase, type II: crtE.
3. trans,trans-Farnesyl diphosphate + Isopentenyl diphosphate <=> Geranylgeranyl diphosphate. trans,trans-Farnesyl diphosphate + Isopentenyl diphosphate <=> Diphosphate + Geranylgeranyl diphosphate (R02061, EC 2.5.1.29). Catalysed by geranylgeranyl diphosphate synthase, type II: crtE.

Cysteine biosynthesis, serine => cysteine (module M00021, complete in this genome):
1. L-Serine <=> O-Acetyl-L-serine. L-Serine + Acetyl-CoA <=> O-Acetyl-L-serine + CoA (R00586, EC 2.3.1.30). Catalysed by serine O-acetyltransferase: cysE1 (RCAP_rcc01700), cysE2 (RCAP_rcc02246).
2. O-Acetyl-L-serine + Hydrogen sulfide <=> L-Cysteine. O-Acetyl-L-serine + Hydrogen sulfide <=> L-Cysteine + Acetate (R00897, EC 2.5.1.47). Catalysed by cysteine synthase: cysK1 (RCAP_rcc02537), cysK2 (RCAP_rcc02955).

Histidine biosynthesis, PRPP => histidine (module M00026, partly present):
1. 5-Phospho-alpha-D-ribose 1-diphosphate <=> 1-(5-Phospho-D-ribosyl)-ATP. 1-(5-Phospho-D-ribosyl)-ATP + Diphosphate <=> ATP + 5-Phospho-alpha-D-ribose 1-diphosphate (R01071, EC 2.4.2.17). Catalysed by ATP phosphoribosyltransferase: hisG (RCAP_rcc00797); ATP phosphoribosyltransferase regulatory subunit: hisZ (RCAP_rcc00796).
2. 1-(5-Phospho-D-ribosyl)-ATP <=> Phosphoribosyl-AMP. 1-(5-Phospho-D-ribosyl)-ATP + H2O <=> Phosphoribosyl-AMP + Diphosphate (R04035, EC 3.6.1.31). Catalysed by phosphoribosyl-ATP pyrophosphohydrolase: hisE (RCAP_rcc01152).
3. Phosphoribosyl-AMP <=> 5-(5-Phospho-D-ribosylaminoformimino)-1-(5-phosphoribosyl)-imidazole-4-carboxamide. Phosphoribosyl-AMP + H2O <=> 5-(5-Phospho-D-ribosylaminoformimino)-1-(5-phosphoribosyl)-imidazole-4-carboxamide (R04037, EC 3.5.4.19). Catalysed by phosphoribosyl-AMP cyclohydrolase: hisI (RCAP_rcc01669).
4. 5-(5-Phospho-D-ribosylaminoformimino)-1-(5-phosphoribosyl)-imidazole-4-carboxamide <=> N-(5'-Phospho-D-1'-ribulosylformimino)-5-amino-1-(5''-phospho-D-ribosyl)-4-imidazolecarboxamide (R04640, EC 5.3.1.16). Catalysed by phosphoribosylformimino-5-aminoimidazole carboxamide ribotide isomerase: hisA (RCAP_rcc01154).
5. N-(5'-Phospho-D-1'-ribulosylformimino)-5-amino-1-(5''-phospho-D-ribosyl)-4-imidazolecarboxamide <=> D-erythro-1-(Imidazol-4-yl)glycerol 3-phosphate. N-(5'-Phospho-D-1'-ribulosylformimino)-5-amino-1-(5''-phospho-D-ribosyl)-4-imidazolecarboxamide + L-Glutamine <=> D-erythro-1-(Imidazol-4-yl)glycerol 3-phosphate + 1-(5'-Phosphoribosyl)-5-amino-4-imidazolecarboxamide + L-Glutamate (R04558, EC 4.3.2.10). Catalysed by imidazole glycerol-phosphate synthase subunit HisF: hisF (RCAP_rcc01153); imidazole glycerol-phosphate synthase subunit HisH: hisH (RCAP_rcc01182).
6. D-erythro-1-(Imidazol-4-yl)glycerol 3-phosphate <=> 3-(Imidazol-4-yl)-2-oxopropyl phosphate. D-erythro-1-(Imidazol-4-yl)glycerol 3-phosphate <=> 3-(Imidazol-4-yl)-2-oxopropyl phosphate + H2O (R03457, EC 4.2.1.19). Catalysed by imidazoleglycerol-phosphate dehydratase: hisB (RCAP_rcc01183).
7. 3-(Imidazol-4-yl)-2-oxopropyl phosphate <=> L-Histidinol phosphate. L-Histidinol phosphate + 2-Oxoglutarate <=> 3-(Imidazol-4-yl)-2-oxopropyl phosphate + L-Glutamate (R03243, EC 2.6.1.9). Catalysed by histidinol-phosphate aminotransferase: hisC1 (RCAP_rcc02981), hisC2 (RCAP_rcc03107).
8. L-Histidinol phosphate <=> L-Histidinol. Reaction R03013. No gene is listed for this step.
9. L-Histidinol <=> L-Histidinal. L-Histidinol + NAD+ <=> L-Histidinal + NADH + H+ (R03012, EC 1.1.1.23). Catalysed by histidinol dehydrogenase: hisD (RCAP_rcc02558).
10. L-Histidinal <=> L-Histidine. L-Histidinal + H2O + NAD+ <=> L-Histidine + NADH + H+ (R01163, EC 1.1.1.23). Catalysed by histidinol dehydrogenase: hisD.

Photorespiration (module M00532, partly present):
1. D-Ribulose 1,5-bisphosphate <=> 2-Phosphoglycolate + 3-Phospho-D-glycerate. D-Ribulose 1,5-bisphosphate + Oxygen <=> 3-Phospho-D-glycerate + 2-Phosphoglycolate (R03140, EC 4.1.1.39). Catalysed by ribulose-bisphosphate carboxylase large chain: cbbL (RCAP_rcc00579), cbbM (RCAP_rcc01829); ribulose-bisphosphate carboxylase small chain: cbbS (RCAP_rcc00578).
2. 2-Phosphoglycolate <=> Glycolate. 2-Phosphoglycolate + H2O <=> Glycolate + Orthophosphate (R01334, EC 3.1.3.18). Catalysed by phosphoglycolate phosphatase: gph1 (RCAP_rcc00333), gph2 (RCAP_rcc01502), gph3 (RCAP_rcc01826), RCAP_rcc02632.
3. Glycolate + Oxygen <=> Glyoxylate + Hydrogen peroxide (R00475, EC 1.1.3.15). Catalysed by glycolate dehydrogenase FAD-linked subunit: glcD (RCAP_rcc02871); glycolate dehydrogenase FAD-binding subunit: glcE (RCAP_rcc02870); glycolate dehydrogenase iron-sulfur subunit: glcF (RCAP_rcc02869).
4. Hydrogen peroxide <=> Oxygen. Reaction R00009. No gene is listed for this step.
5. From the product of step 3: Glyoxylate + L-Glutamate <=> 2-Oxoglutarate + Glycine. Glycine + 2-Oxoglutarate <=> Glyoxylate + L-Glutamate (R00372, EC 2.6.1.44). Catalysed by alanine-glyoxylate transaminase / serine-glyoxylate transaminase / serine-pyruvate transaminase: RCAP_rcc03109.
* Alternative to step 5: Glyoxylate => Glycine. L-Alanine + Glyoxylate <=> Pyruvate + Glycine (R00369, EC 2.6.1.44). Catalysed by alanine-glyoxylate transaminase / serine-glyoxylate transaminase / serine-pyruvate transaminase: RCAP_rcc03109.
6. Glycine <=> L-Serine. 5,10-Methylenetetrahydrofolate + Glycine + H2O <=> Tetrahydrofolate + L-Serine (R00945, EC 2.1.2.1). Catalysed by glycine hydroxymethyltransferase: glyA (RCAP_rcc00438).
7. L-Serine + Glyoxylate <=> Hydroxypyruvate + Glycine (R00588, EC 2.6.1.45). Catalysed by alanine-glyoxylate transaminase / serine-glyoxylate transaminase / serine-pyruvate transaminase: RCAP_rcc03109.
8. Hydroxypyruvate <=> D-Glycerate. D-Glycerate + NAD+ <=> Hydroxypyruvate + NADH + H+ (R01388, EC 1.1.1.26, 1.1.1.81). Catalysed by glyoxylate reductase: gyaR1 (RCAP_rcc00524); glyoxylate/hydroxypyruvate reductase: RCAP_rcc00798. Alternatively: D-Glycerate + NADP+ <=> Hydroxypyruvate + NADPH + H+ (R01392, EC 1.1.1.79, 1.1.1.81). Catalysed by glyoxylate/hydroxypyruvate reductase: RCAP_rcc00798.
9. D-Glycerate <=> 3-Phospho-D-glycerate. Reaction R01514. No gene is listed for this step.
10. From the product of step 7: Glycine <=> Ammonia. Glycine + Tetrahydrofolate + NAD+ <=> 5,10-Methylenetetrahydrofolate + Ammonia + CO2 + NADH + H+ (R01221, EC 1.4.1.27). Catalysed by glycine cleavage system P protein (glycine dehydrogenase): gcvP (RCAP_rcc01144); dihydrolipoyl dehydrogenase: lpdA1 (RCAP_rcc00726), lpdA2 (RCAP_rcc01556); glycine cleavage system T protein (aminomethyltransferase): gcvT1 (RCAP_rcc01142); glycine cleavage system H protein: gcvH (RCAP_rcc01143).

Riboflavin biosynthesis, plants and bacteria, GTP => riboflavin/FMN/FAD (module M00125, partly present):
1. GTP <=> 2,5-Diamino-6-(5-phospho-D-ribosylamino)pyrimidin-4(3H)-one. GTP + 4 H2O <=> Formate + 2,5-Diamino-6-(5-phospho-D-ribosylamino)pyrimidin-4(3H)-one + 2 Orthophosphate (R00425, EC 3.5.4.25). Catalysed by GTP cyclohydrolase II: ribA (RCAP_rcc00262); 3,4-dihydroxy 2-butanone 4-phosphate synthase / GTP cyclohydrolase II: ribAB (RCAP_rcc03075).
2. 2,5-Diamino-6-(5-phospho-D-ribosylamino)pyrimidin-4(3H)-one <=> 5-Amino-6-(5'-phosphoribosylamino)uracil. 2,5-Diamino-6-(5-phospho-D-ribosylamino)pyrimidin-4(3H)-one + H2O <=> 5-Amino-6-(5'-phosphoribosylamino)uracil + Ammonia (R03459, EC 3.5.4.26). Catalysed by diaminohydroxyphosphoribosylaminopyrimidine deaminase / 5-amino-6-(5-phosphoribosylamino)uracil reductase: ribD (RCAP_rcc03080).
3. 5-Amino-6-(5'-phosphoribosylamino)uracil <=> 5-Amino-6-(5'-phospho-D-ribitylamino)uracil. 5-Amino-6-(5'-phospho-D-ribitylamino)uracil + NADP+ <=> 5-Amino-6-(5'-phosphoribosylamino)uracil + NADPH + H+ (R03458, EC 1.1.1.193). Catalysed by diaminohydroxyphosphoribosylaminopyrimidine deaminase / 5-amino-6-(5-phosphoribosylamino)uracil reductase: ribD.
4. 5-Amino-6-(5'-phospho-D-ribitylamino)uracil <=> 5-Amino-6-(1-D-ribitylamino)uracil. Reaction R07280. No gene is listed for this step.
5. New starting compound: D-Ribulose 5-phosphate <=> L-3,4-Dihydroxybutan-2-one 4-phosphate. D-Ribulose 5-phosphate <=> L-3,4-Dihydroxybutan-2-one 4-phosphate + Formate (R07281, EC 4.1.99.12). Catalysed by 3,4-dihydroxy 2-butanone 4-phosphate synthase / GTP cyclohydrolase II: ribAB.
6. 5-Amino-6-(1-D-ribitylamino)uracil + L-3,4-Dihydroxybutan-2-one 4-phosphate <=> 6,7-Dimethyl-8-(D-ribityl)lumazine. 5-Amino-6-(1-D-ribitylamino)uracil + L-3,4-Dihydroxybutan-2-one 4-phosphate <=> 6,7-Dimethyl-8-(D-ribityl)lumazine + 2 H2O + Orthophosphate (R04457, EC 2.5.1.78). Catalysed by 6,7-dimethyl-8-ribityllumazine synthase: ribH (RCAP_rcc03074).
7. 6,7-Dimethyl-8-(D-ribityl)lumazine <=> Riboflavin. 2 6,7-Dimethyl-8-(D-ribityl)lumazine <=> Riboflavin + 5-Amino-6-(1-D-ribitylamino)uracil (R00066, EC 2.5.1.9). Catalysed by riboflavin synthase: ribE (RCAP_rcc03076).
8. Riboflavin <=> FMN. ATP + Riboflavin <=> ADP + FMN (R00549, EC 2.7.1.26). Catalysed by riboflavin kinase / FMN adenylyltransferase: ribF (RCAP_rcc02082).
9. FMN <=> FAD. ATP + FMN <=> Diphosphate + FAD (R00161, EC 2.7.7.2). Catalysed by riboflavin kinase / FMN adenylyltransferase: ribF.

Heme biosynthesis, plants and bacteria, glutamate => heme (module M00121, partly present):
1. L-Glutamate <=> L-Glutamyl-tRNA(Glu). tRNA(Glu) + L-Glutamate + ATP <=> L-Glutamyl-tRNA(Glu) + Diphosphate + AMP (R05578, EC 6.1.1.17). Catalysed by glutamyl-tRNA synthetase: gltX1 (RCAP_rcc01141), gltX2 (RCAP_rcc02363).
2. L-Glutamyl-tRNA(Glu) <=> (S)-4-Amino-5-oxopentanoate. Reaction R04109. No gene is listed for this step.
3. (S)-4-Amino-5-oxopentanoate <=> 5-Aminolevulinate. 5-Aminolevulinate <=> (S)-4-Amino-5-oxopentanoate (R02272, EC 5.4.3.8). Catalysed by glutamate-1-semialdehyde 2,1-aminomutase: hemL (RCAP_rcc00377).
4. 5-Aminolevulinate <=> Porphobilinogen. 2 5-Aminolevulinate <=> Porphobilinogen + 2 H2O (R00036, EC 4.2.1.24). Catalysed by porphobilinogen synthase: hemB (RCAP_rcc01808).
5. Porphobilinogen <=> Hydroxymethylbilane. 4 Porphobilinogen + H2O <=> Hydroxymethylbilane + 4 Ammonia (R00084, EC 2.5.1.61). Catalysed by hydroxymethylbilane synthase: hemC (RCAP_rcc01173).
6. Hydroxymethylbilane <=> Uroporphyrinogen III. Hydroxymethylbilane <=> Uroporphyrinogen III + H2O (R03165, EC 4.2.1.75). Catalysed by uroporphyrinogen-III synthase: hemD (RCAP_rcc03509).
7. Uroporphyrinogen III <=> Coproporphyrinogen III. Uroporphyrinogen III <=> Coproporphyrinogen III + 4 CO2 (R03197, EC 4.1.1.37). Catalysed by uroporphyrinogen decarboxylase: hemE (RCAP_rcc01172).
8. Coproporphyrinogen III <=> Protoporphyrinogen IX. Coproporphyrinogen III + 2 S-Adenosyl-L-methionine <=> Protoporphyrinogen IX + 2 CO2 + 2 L-Methionine + 2 5'-Deoxyadenosine (R06895, EC 1.3.98.3). Catalysed by oxygen-independent coproporphyrinogen III oxidase: hemN2 (RCAP_rcc02494).
9. Protoporphyrinogen IX => Protoporphyrin. Protoporphyrinogen IX + 3 Acceptor <=> Protoporphyrin + 3 Reduced acceptor (R12605, EC 1.3.99.-). Catalysed by protoporphyrinogen IX oxidase: RCAP_rcc00066.
10. Protoporphyrin <=> Heme. Protoporphyrin + Fe2+ <=> Heme + 2 H+ (R00310, EC 4.98.1.1). Catalysed by protoporphyrin/coproporphyrin ferrochelatase: hemH (RCAP_rcc00195).

Lysine biosynthesis, DAP aminotransferase pathway, aspartate => lysine (module M00527, partly present):
1. L-Aspartate <=> 4-Phospho-L-aspartate. ATP + L-Aspartate <=> ADP + 4-Phospho-L-aspartate (R00480, EC 2.7.2.4). Catalysed by aspartate kinase: lysC (RCAP_rcc00421).
2. 4-Phospho-L-aspartate <=> L-Aspartate 4-semialdehyde. L-Aspartate 4-semialdehyde + Orthophosphate + NADP+ <=> 4-Phospho-L-aspartate + NADPH + H+ (R02291, EC 1.2.1.11). Catalysed by aspartate-semialdehyde dehydrogenase: asd (RCAP_rcc02711).
3. L-Aspartate 4-semialdehyde <=> (2S,4S)-4-Hydroxy-2,3,4,5-tetrahydrodipicolinate. L-Aspartate 4-semialdehyde + Pyruvate <=> (2S,4S)-4-Hydroxy-2,3,4,5-tetrahydrodipicolinate + H2O (R10147, EC 4.3.3.7). Catalysed by 4-hydroxy-tetrahydrodipicolinate synthase: dapA (RCAP_rcc00379).
4. (2S,4S)-4-Hydroxy-2,3,4,5-tetrahydrodipicolinate <=> 2,3,4,5-Tetrahydrodipicolinate. 2,3,4,5-Tetrahydrodipicolinate + NAD+ + H2O <=> (2S,4S)-4-Hydroxy-2,3,4,5-tetrahydrodipicolinate + NADH + H+ (R04198, EC 1.17.1.8). Catalysed by 4-hydroxy-tetrahydrodipicolinate reductase: dapB (RCAP_rcc00275). Alternatively: 2,3,4,5-Tetrahydrodipicolinate + NADP+ + H2O <=> (2S,4S)-4-Hydroxy-2,3,4,5-tetrahydrodipicolinate + NADPH + H+ (R04199, EC 1.17.1.8). Catalysed by 4-hydroxy-tetrahydrodipicolinate reductase: dapB.
5. 2,3,4,5-Tetrahydrodipicolinate <=> LL-2,6-Diaminoheptanedioate. Reaction R07613. No gene is listed for this step.
6. LL-2,6-Diaminoheptanedioate <=> meso-2,6-Diaminoheptanedioate (R02735, EC 5.1.1.7). Catalysed by diaminopimelate epimerase: dapF (RCAP_rcc03476).
7. meso-2,6-Diaminoheptanedioate <=> L-Lysine. meso-2,6-Diaminoheptanedioate <=> L-Lysine + CO2 (R00451, EC 4.1.1.20). Catalysed by diaminopimelate decarboxylase: lysA (RCAP_rcc03171).

Ubiquinone biosynthesis, O2-independent, prokaryotes, chorismate (+ polyprenyl-PP) => ubiquinol (module M00989, partly present):
1. Chorismate <=> 4-Hydroxybenzoate. Reaction R01302. No gene is listed for this step.
